Genome-scale model of Yarrowia lipolytica W29 (yhong075-sketch/iyali26_gem), a genome-scale metabolic model of Yarrowia lipolytica: subsystems with one or two reactions

Maintenance
1. ATPase, cytosolic, EC 3.6.1.5, 7.1.2.1
   H2O [cytoplasm] + ATP [cytoplasm] + H+_p+1 [cytoplasm] => phosphate [cytoplasm] + ADP [cytoplasm] + H+_p+1 [extracellular]
   Genes: YALI1_B28659g

Diphtamide biosynthesis
1. diphthine synthase, EC 2.1.1.98, 2.1.1.314
   S-adenosyl-L-methionine + 2-(3-amino-3-carboxypropyl)-L-histidine => S-adenosyl-L-homocysteine + 2-[3-carboxy-3-(methylammonio)propyl]-L-histidine  (cytoplasm)
   Genes: COBRAProtein286

C5-branched dibasic acid metabolism
1. itaconate-CoA ligase (ADP-forming), EC 6.2.1.5
   ATP + CoA + itaconate <=> phosphate + ADP + itaconyl-CoA  (mitochondria)
   Genes: YALI1_D05873g and COBRAProtein458

Cysteine and methionine metabolism, one carbon pool by folate
1. methionine synthase, EC 2.1.1.13
   5-methyltetrahydrofolate + L-homocysteine => L-methionine + THF  (cytoplasm)
   Genes: COBRAProtein64

Carbon metabolism
1. sedoheptulose 1,7-bisphosphate D-glyceraldehyde-3-phosphate-lyase, EC 4.1.2.13, 4.1.2.-
   sedoheptulose 1,7-bisphosphate <=> D-erythrose 4-phosphate + dihydroxyacetone phosphate + 2 H+_p+1  (cytoplasm)
   Genes: COBRAProtein267

Taurine and hypotaurine metabolism
1. taurine dioxygenase, EC 1.14.11.17
   2-oxoglutarate + oxygen + taurine + H+_p+1 => CO2 + succinate + sulphite + aminoacetaldehyde  (cytoplasm)
   Genes: YALI1_F30034g

Polyprenyl biosynthesis
1. all-trans-nonaprenyl-diphosphate synthase (four-IPP lump), EC 2.5.1.-, 2.5.1.85
   4 isopentenyl diphosphate + pentaprenyl diphosphate => 4 diphosphate + nonaprenyl diphosphate  (mitochondria)
   Genes: COBRAProtein644

ATPase
1. V-ATPase, Golgi
   2 H+_p+1 [cytoplasm] + H2O [cytoplasm] + ATP [cytoplasm] => phosphate [cytoplasm] + ADP [cytoplasm] + 2 H+_p+1 [Golgi apparatus]
   Genes: (COBRAProtein664 and COBRAProtein668 and YALI1_D00581g and COBRAProtein666 and COBRAProtein663 and YALI1_F20965g and COBRAProtein669 and YALI1_F31854g and YALI1_F21690g and YALI1_E37063g and YALI1_E32332g and COBRAProtein667) or (YALI1_F38820g and YALI1_F13017g)
2. V-ATPase, vacuole
   2 H+_p+1 [cytoplasm] + H2O [cytoplasm] + ATP [cytoplasm] => phosphate [cytoplasm] + ADP [cytoplasm] + 2 H+_p+1 [vacuole]
   Genes: (COBRAProtein664 and COBRAProtein668 and YALI1_D00581g and COBRAProtein666 and COBRAProtein663 and YALI1_F20965g and COBRAProtein669 and YALI1_F31854g and YALI1_F21690g and YALI1_E37063g and YALI1_E32332g and COBRAProtein667) or (YALI1_F38820g and YALI1_F13017g) Closed in the default model.

Fatty acid desaturation
1. palmitoyl-CoA desaturase (n-C16:0CoA - n-C16:1CoA), ER membrane, EC 1.14.19.1
   palmitoyl-CoA + oxygen + NADH => palmitoleoyl-CoA + 2 H2O + NAD  (endosomal membrane)
   Genes: YALI1_C07638g
2. stearoyl-CoA desaturase (n-C18:0CoA - n-C18:1CoA), ER membrane, EC 1.14.19.1
   stearoyl-CoA + oxygen + NADH => oleoyl-CoA + 2 H2O + NAD  (endosomal membrane)
   Genes: YALI1_C07638g

Transport, ER membrane to nucleus
1. 1-phosphatidyl-1D-myo-inositol transport, ER membrane-nucleus
   1-phosphatidyl-1D-myo-inositol [endosomal membrane] <=> 1-phosphatidyl-1D-myo-inositol [nucleus]

Carbohydrate metabolism
1. Salicin 6-phosphate glucohydrolase, EC 3.2.1.86
   H2O + Salicin-6-phosphate + 2 H+_p+1 => D-glucose 6-phosphate + Salicyl alcohol  (cytoplasm)

Transport, vacuolar
1. L-histidine transport
   L-histidine [cytoplasm] => L-histidine [vacuole]
   Genes: YALI1_F35690g or YALI1_D29523g or YALI1_E21478g
2. L-lysine transport
   L-lysine [cytoplasm] => L-lysine [vacuole]
   Genes: YALI1_F35690g or YALI1_D29523g or YALI1_E21478g

Transport, Endoplasmic reticulum
1. UDP-N-acetyl-alpha-D-glucosamine transport
   UDP-N-acetyl-D-glucosamine [endoplasmic reticulum] <=> UDP-N-acetyl-D-glucosamine [cytoplasm]

Transport, Extracellular
1. iron (II) transport
   iron_Fe [extracellular] => iron_Fe [cytoplasm]
   Genes: (YALI1_D09277g and YALI1_D09308g) or (YALI1_D08684g and YALI1_D08564g)
2. Decanedioate extracellular transport
   Decanedioate [cytoplasm] => Decanedioate [extracellular]

Nitrogen Metabolism
1. nitrilase, EC 3.5.5.1
   2 H2O + Indole 3 acetonitrile => ammonium + indole-3-acetate  (cytoplasm)
   Genes: YALI1_B09367g or YALI1_F36733g

Other Amino Acid Metabolism
1. nitrilase, EC 3.5.5.1
   2 H2O + alpha_Aminopropiononitrile => ammonium + L-alanine  (cytoplasm)
   Genes: YALI1_B09367g or YALI1_F36733g
2. nitrilase, EC 3.5.5.1
   2 H2O + gamma Amino gamma cyanobutanoate => ammonium + L-glutamate  (cytoplasm)
   Genes: YALI1_B09367g or YALI1_F36733g

Tyrosine Tryptophan and Phenylalanine Metabolism
1. amidase, EC 3.5.1.4, 3.5.1.11
   H2O + 2 => ammonium + Phenylacetic_acid  (cytoplasm)
   Genes: COBRAProtein165
2. amidase, EC 3.5.1.4, 3.5.1.11
   H2O + Indole 3 acetamide => ammonium + indole-3-acetate  (cytoplasm)
   Genes: COBRAProtein165

Transport, Peroxisomal
1. Dodecanedioate peroxisomal transport
   Dodecanedioate [cytoplasm] => Dodecanedioate [extracellular]
2. Hexadecanedioate peroxisomal transport
   Hexadecanedioate [cytoplasm] => Hexadecanedioate [extracellular]

Pyruvate Metabolism
1. acetyl CoA synthetase, EC 6.2.1.1
   CoA + ATP + Acetate + H+_p+1 => acetyl-CoA + AMP + diphosphate  (peroxisome)
   Genes: YALI1_F08845g

D-Limonene synthase
1. D-Limonene synthase
   geranyl diphosphate => D-Limonene  (cytoplasm)

Transport
1. D-Limonene transport
   D-Limonene [cytoplasm] <=> D-Limonene [extracellular]
2. 3-dehydroshikimate transport
   3-dehydroshikimate [cytoplasm] <=> 3-dehydroshikimate [extracellular] + H+_p+1 [cytoplasm]